Galactose metabolism in Escherichia coli DEC8D
Subsystem of AGORA2 Escherichia coli DEC8D, a genome-scale metabolic model of Escherichia coli DEC8D, version 2.01. It holds 15 reactions and 19 genes.

- 6-Phospho-D-galactose <=> D-Tagatose 6-phosphate in the cytosol. galactose-6-phosphate isomerase (EC 5.3.1.26), encoded by WP_000151734.1 or ECDEC8D_RS24280.
- D-Galactonate => 2-Dehydro-3-deoxy-D-galactonate + H2O in the cytosol. galactonate dehydratase (EC 4.2.1.6), encoded by ECDEC8D_RS09490 or ECDEC8D_RS09490.
- 2-Dehydro-3-deoxy-D-galactonate + ATP => 2-Dehydro-3-deoxy-D-galactonate 6-phosphate + ADP + H+ in the cytosol. 2-dehydro-3-deoxygalactonokinase (EC 2.7.1.58), encoded by ECDEC8D_RS09500.
- 2-Dehydro-3-deoxy-D-galactonate 6-phosphate <=> Glyceraldehyde 3-phosphate + Pyruvate in the cytosol. 2-dehydro-3-deoxy-6-phosphogalactonate aldolase (EC 4.1.2.21), encoded by ECDEC8D_RS09495 or ECDEC8D_RS06915.
- D-Tagatose 1,6-biphosphate <=> Dihydroxyacetone phosphate + Glyceraldehyde 3-phosphate in the cytosol. Tagatose-bisphosphate aldolase (EC 4.1.2.40), encoded by ECDEC8D_RS06260.
- 3-Ketolactose + H2O <=> 3-Keto-beta-D-galactose + beta D-glucose in the cytosol. 3-Ketolactose galactohydrolase, encoded by ECDEC8D_RS22670.
- H2O + Lactose => D-Galactose + D-glucose in the cytosol. b-galactosidase (EC 3.2.1.23), encoded by ECDEC8D_RS22670 or ECDEC8D_RS22670.
- D-Galactose + H+ + NADH <=> galactitol + NAD+ in the cytosol. D-Galactose:NAD+ 1-oxidoreductase, encoded by WP_001058807.1.
- D-Galactose + H+ + NADPH <=> galactitol + NADP+ in the cytosol. D-Galactose:NADP+ 1-Oxidoreductase (EC 1.1.1.21), encoded by WP_001058807.1.
- ATP + D-Galactose => ADP + D-galactopyranose 1-phosphate + H+ in the cytosol. Galactokinase (EC 2.7.1.6), encoded by ECDEC8D_RS20095 or WP_000053446.1.
- D-galactopyranose 1-phosphate + H+ + UTP <=> Diphosphate + UDP-D-galactose(2-) in the cytosol. Galactose-1-Phosphate Uridylyltransferase (EC 2.7.7.10, 2.7.7.64), encoded by ECDEC8D_RS20090 or WP_000191531.1.
- UDPglucose <=> UDP-D-galactose(2-) in the cytosol. UDPglucose 4-Epimerase (EC 5.1.3.2), encoded by WP_001265438.1 or ECDEC8D_RS20085.
- D-galactopyranose 1-phosphate + UDPglucose <=> D-Glucose 1-phosphate + UDP-D-galactose(2-) in the cytosol. UDPglucose-Hexose-1-Phosphate Uridylyltransferase (EC 2.7.7.12), no gene assigned.
- D-Glucose 1-phosphate + H+ + UTP <=> Diphosphate + UDPglucose in the cytosol. UTP-Glucose-1-Phosphate Uridylyltransferase (EC 2.7.7.9), encoded by WP_000718995.1 or ECDEC8D_RS17090 or ECDEC8D_RS12715.
- 1,4-Lactone + H2O <=> 4-Hydroxyacid + H+ in the cytosol. 1,4-Lactone hydroxyacylhydrolase, encoded by WP_000635545.1.

Genes: ECDEC8D_RS09500, ECDEC8D_RS09495, ECDEC8D_RS06915, WP_001058807.1, WP_000151734.1, ECDEC8D_RS24280, ECDEC8D_RS09490, ECDEC8D_RS20095, WP_000053446.1, ECDEC8D_RS20090, WP_000191531.1, WP_000718995.1, ECDEC8D_RS17090, ECDEC8D_RS12715, ECDEC8D_RS22670, WP_000635545.1, ECDEC8D_RS06260, WP_001265438.1, ECDEC8D_RS20085